One subsystem of SRR9205656.asm1 (Gibbons-Lab/2021_microbiome_course_data), a genome-scale metabolic model of an organism or community that the file does not name: 7 reactions and 6 genes.
The model file names no subsystems; reactions are grouped by the subsystem or pathway that their identifiers have in BiGG, VMH, KEGG or MetaCyc, so a group may be only a fragment of its pathway.

reaction | equation | compartment | EC | gene rule | PMID
GABA transport via ABC system  periplasm | 4-Aminobutanoate [periplasm] + ATP [cytosol] + H2O [cytosol] → 4-Aminobutanoate [cytosol] + ADP [cytosol] + H+ [cytosol] + Phosphate [cytosol] | several | - | k141_9_6 | -
L Alaninylglutamate  LalaLglu  transport via ABC system  periplasm | L-alanine-L-glutamate [periplasm] + ATP [cytosol] + H2O [cytosol] → L-alanine-L-glutamate [cytosol] + ADP [cytosol] + H+ [cytosol] + Phosphate [cytosol] | several | - | k141_29_208 | -
Carnosine transport via ABC system  periplasm | ATP [cytosol] + L-Carnosine [periplasm] + H2O [cytosol] → ADP [cytosol] + L-Carnosine [cytosol] + H+ [cytosol] + Phosphate [cytosol] | several | - | k141_29_208 | -
Phenylacetaldehyde transport via ABC system  periplasm | ATP [cytosol] + H2O [cytosol] + Phenylacetaldehyde [periplasm] → ADP [cytosol] + H+ [cytosol] + Phenylacetaldehyde [cytosol] + Phosphate [cytosol] | several | - | k141_107_28 | -
Phenyl ethylamine transport via ABC system  periplasm | ATP [cytosol] + H2O [cytosol] + Phenethylamine [periplasm] → ADP [cytosol] + H+ [cytosol] + Phenethylamine [cytosol] + Phosphate [cytosol] | several | - | k141_107_28 | -
Siroheme transport via ABC system  periplasm to cytosol | ATP [cytosol] + H2O [cytosol] + Siroheme [periplasm] → ADP [cytosol] + H+ [cytosol] + Phosphate [cytosol] + Siroheme [cytosol] | several | - | k141_116_264 and k141_37_86 | -
Urea transport via ABC system (periplasm) | ATP [cytosol] + H2O [cytosol] + Urea [periplasm] → ADP [cytosol] + H+ [cytosol] + Phosphate [cytosol] + Urea [cytosol] | several | - | k141_37_33 | -

Subsystem: Transport, ABC system